bin_35_metaspades (gzampieri/coco_paper): Cysteine Metabolism
Organism: an organism or community that the file does not name
7 reactions and 6 genes.
The model file names no subsystems; reactions are grouped by the subsystem or pathway that their identifiers have in BiGG, VMH, KEGG or MetaCyc, so a group may be only a fragment of its pathway.

1. Alanyl aminopeptidase (cys-gly), EC 3.4.13.18
   Cys-Gly + H2O → L-Cysteine + Glycine  (cytosol)
   Genes: bin_35_metaspades__2_122

2. Cysteine synthase  Thiosulfate, EC 2.5.1.47, 2.5.1.49, 4.2.99.8
   O-Acetyl-L-serine + Reduced thioredoxin + Thiosulfate ⇌ Acetate + L-Cysteine + H+ + Sulfite + Oxidized thioredoxin  (cytosol)
   Genes: bin_35_metaspades__2_349

3. Sulfate adenyltransferase, EC 2.7.7.4
   ATP + GTP + H2O + Sulfate → Adenosine 5'-phosphosulfate + GDP + Phosphate + Diphosphate  (cytosol)
   Genes: bin_35_metaspades__1_350

4. Serine O-acetyltransferase, EC 2.3.1.30
   Acetyl-CoA + L-Serine ⇌ O-Acetyl-L-serine + CoA  (cytosol)
   Genes: bin_35_metaspades__2_348

5. Cysteine synthase, EC 2.5.1.65
   O-Acetyl-L-serine + Hydrogen sulfide → Acetate + L-Cysteine + H+  (cytosol)
   Genes: bin_35_metaspades__2_349 or bin_35_metaspades__6_16

6. Cysteine synthase, EC 2.5.1.47, 2.5.1.65
   O-Acetyl-L-serine + Hydrogen sulfide → Acetate + L-Cysteine  (cytosol)
   Genes: bin_35_metaspades__2_349

7. O-acetyl-L-serine sulfhydrylase, EC 2.5.1.47
   O-Acetyl-L-serine + Thiosulfate → Acetate + S-Sulfo-L-cysteine  (cytosol)
   Genes: bin_35_metaspades__1_126 or bin_35_metaspades__2_349